One subsystem of Aliivibrio_sp_A2_bc49_testmultiplegenomes (TheMEMOLab/SalmonMicrobialGenomeAtlas_SMGA), a genome-scale metabolic model of an organism or community that the file does not name: 3 reactions and 3 genes.

- 6,7-dihydrobiopterin + proton + Nicotinamide adenine dinucleotide - reduced -> Nicotinamide adenine dinucleotide + 5,6,7,8-tetrahydrobiopterin in the cytosol. 6, 7-Dihydropteridine Reductase (EC 1.5.1.34), encoded by Aliivibrio_sp._A2_bc49__testmultiplegenomes.RAST.CDS.3273 or Aliivibrio_sp._A2_bc49__testmultiplegenomes.RAST.CDS.3982.
- GTP + Water -> 7,8-dihydroneopterin 3-triphosphate(4-) + Formate + proton in the cytosol. GTP Cyclohydrolase I (EC 3.5.4.16), encoded by Aliivibrio_sp._A2_bc49__testmultiplegenomes.RAST.CDS.668.
- 6,7-dihydrobiopterin + proton + Nicotinamide adenine dinucleotide phosphate - reduced -> Nicotinamide adenine dinucleotide phosphate + 5,6,7,8-tetrahydrobiopterin in the cytosol. NADPH:6, 7-Dihydropteridine Oxidoreductase Ec:1.5.1.34, encoded by Aliivibrio_sp._A2_bc49__testmultiplegenomes.RAST.CDS.3982 or Aliivibrio_sp._A2_bc49__testmultiplegenomes.RAST.CDS.3273.

Genes: Aliivibrio_sp._A2_bc49__testmultiplegenomes.RAST.CDS.3273, Aliivibrio_sp._A2_bc49__testmultiplegenomes.RAST.CDS.3982, Aliivibrio_sp._A2_bc49__testmultiplegenomes.RAST.CDS.668

Subsystem: Tetrahydrobiopterin metabolism